AGORA2 Pseudomonas aeruginosa NCGM2 S1: Heme synthesis
Organism: Pseudomonas aeruginosa NCGM2 S1
9 reactions and 10 genes.
Reactions are grouped by the subsystem they have in other AGORA2 strains.

- Fe2+ + Protoporphyrin → 2 H+ + Protoheme in the cytoplasm. Ferrochelatase, Cytosol, encoded by 1089456.5.peg.928.
- Farnesyl diphosphate + H2O + Protoheme → Heme O + Diphosphate in the cytoplasm. Heme O synthase (EC 2.5.1.-), encoded by 1089456.5.peg.2188 or 1089456.5.peg.120.
- L-Glutamate 1-semialdehyde ⇌ 5-Amino-4-oxopentanoate in the cytoplasm. glutamate-1-semialdehyde aminotransferase (EC 5.4.3.8), encoded by 1089456.5.peg.5160.
- 2 5-Amino-4-oxopentanoate → 2 H2O + H+ + Porphobilinogen in the cytoplasm. Porphobilinogen Synthase (EC 4.2.1.24), encoded by 1089456.5.peg.5988.
- H2O + 4 Porphobilinogen → Hydroxymethylbilane + 4 Ammonium in the cytoplasm. Hydroxymethylbilane Synthase (EC 2.5.1.61, 4.3.1.8), encoded by 1089456.5.peg.6006.
- Hydroxymethylbilane → H2O + Uroporphyrinogen III in the cytoplasm. Uroporphyrinogen-Iii Synthase (EC 4.2.1.75), encoded by 1089456.5.peg.6005 or 1089456.5.peg.6004.
- 4 H+ + Uroporphyrinogen III → 4 CO2 + Coproporphyrinogen III in the cytoplasm. Uroporphyrinogen Decarboxylase (Uroporphyrinogen Iii) (EC 4.1.1.37), encoded by 1089456.5.peg.482.
- Coproporphyrinogen III + 2 H+ + O2 → 2 CO2 + 2 H2O + Protoporphyrinogen IX in the cytoplasm. Coproporphyrinogen Oxidase (O2 Required) (EC 1.3.3.3), encoded by 1089456.5.peg.23.
- UroporphyrinogenI + 4 H+ → 4 CO2 + Coproporphyrinogen I in the cytoplasm. uroporphyrinogen decarboxylase (uroporphyrinogen I) (EC 4.1.1.37), encoded by 1089456.5.peg.482.

Genes: 1089456.5.peg.23, 1089456.5.peg.928, 1089456.5.peg.5160, 1089456.5.peg.2188, 1089456.5.peg.120, 1089456.5.peg.6006, 1089456.5.peg.5988, 1089456.5.peg.6005, 1089456.5.peg.6004, 1089456.5.peg.482